Cysteine Metabolism in Escherichia coli str. K-12 substr. MG1655
Subsystem of E. coli pyk5h (JBEI/jqmm), a genome-scale metabolic model of Escherichia coli str. K-12 substr. MG1655. It holds 8 reactions and 10 genes.

reaction | equation | compartment | EC | gene rule | PMID
Sulfate adenyltransferase | ATP + GTP + H2O + Sulfate => Adenosine 5 phosphosulfate + GDP + Phosphate + Diphosphate | cytosol | 2.7.7.4 | cysN [b2751] and cysD [b2752] | -
Adenylyl-sulfate kinase | Adenosine 5 phosphosulfate + ATP => ADP + H + 3 Phosphoadenylyl sulfate | cytosol | 2.7.1.25 | cysC [b2750] | -
Phosphoadenylyl-sulfate reductase (thioredoxin) | 3 Phosphoadenylyl sulfate + Reduced thioredoxin => 2 H + Adenosine 3 5 bisphosphate + Sulfite + Oxidized thioredoxin | cytosol | 1.8.4.8 | cysH [b2762] | -
3',5'-bisphosphate nucleotidase | H2O + Adenosine 3 5 bisphosphate => AMP + Phosphate | cytosol | 3.1.3.7, 3.1.3.97 | - | -
Sulfite reductase (NADPH2) | 3 H2O + Hydrogen sulfide + 3 Nicotinamide adenine dinucleotide phosphate <=> 5 H + 3 Nicotinamide adenine dinucleotide phosphate reduced + Sulfite | cytosol | 1.8.1.2 | cysI [b2763] and cysJ [b2764] | -
Serine O-acetyltransferase | Acetyl CoA + L Serine <=> O Acetyl L serine + Coenzyme A | cytosol | 2.3.1.30 | cysE [b3607] | -
Cysteine synthase | O Acetyl L serine + Hydrogen sulfide => Acetate + L Cysteine + H | cytosol | 2.5.1.47, 2.5.1.65 | cysK [b2414] or cysM [b2421] | -
Cysteine Desulfhydrase | L Cysteine + H2O => Hydrogen sulfide + Ammonium + Pyruvate | cytosol | 4.4.1.1, 4.4.1.28, 4.4.1.8 | tnaA [b3708] | -